AGORA2 Streptococcus pneumoniae GA40028: Pyrimidine synthesis
Organism: Streptococcus pneumoniae GA40028
22 reactions and 15 genes.

1. Carbamoyl-Phosphate Synthase (Glutamine-Hydrolysing) (CBPS), EC 6.3.5.5
   2 ATP + L-glutamine + H2O + Bicarbonate → 2 ADP + Carbamoyl phosphate + L-glutamate + 2 H+ + phosphate  (cytosol)
   Genes: 760803.3.874_4.peg or 760803.3.875_1.peg

2. aspartate carbamoyltransferase (ASPCT), EC 2.1.3.2
   L-aspartate + Carbamoyl phosphate → N-Carbamoyl-L-aspartate + H+ + phosphate  (cytosol)
   Genes: 760803.3.873_5.peg

3. Dihydroorotase (DHORTS), EC 3.5.2.3
   (S)-dihydroorotate + H2O ⇌ N-Carbamoyl-L-aspartate + H+  (cytosol)
   Genes: 760803.3.1159_6.peg

4. CTP Synthase (Glutamine) (CTPS2), EC 6.3.4.2
   ATP + L-glutamine + H2O + UTP → ADP + CTP + L-glutamate + 2 H+ + phosphate  (cytosol)
   Genes: 760803.3.396_19.peg

5. Fumarate dependent DHORD (DHORDfum), EC 1.3.98.1
   (S)-dihydroorotate + Fumarate → Orotate + Succinate  (cytosol)
   Genes: 760803.3.644_9.peg

6. Orotidine-5-phosphate pyrophosphate phosphoribosyltransferase (OROTPT), EC 2.4.2.10
   Orotate + 5-Phospho-alpha-D-ribose 1-diphosphate → Orotidine 5-phosphate + Diphosphate  (cytosol)
   Genes: 760803.3.586_13.peg

7. Orotidine-5-Phosphate Decarboxylase (OMPDC), EC 4.1.1.23
   H+ + Orotidine 5-phosphate → CO2 + UMP  (cytosol)
   Genes: 760803.3.585_14.peg

8. Uridine Kinase (ATP:Uridine) (URIK1), EC 2.7.1.213, 2.7.1.48
   ATP + Uridine → ADP + H+ + UMP  (cytosol)
   Genes: CN80_RS08110

9. cytidine kinase (dCTP:Cytidine) (URIK10), EC 2.7.1.48
   Cytidine + dCTP → CMP + dCDP + H+  (cytosol)
   Genes: CN80_RS08110

10. cytidine kinase (dUTP:Cytidine) (URIK11), EC 2.7.1.48
   Cytidine + dUTP → CMP + dUDP + H+  (cytosol)
   Genes: CN80_RS08110

11. cytidine kinase (dATP:Cytidine) (URIK12), EC 2.7.1.48
   Cytidine + dATP → CMP + dADP + H+  (cytosol)
   Genes: CN80_RS08110

12. cytidine kinase (dGTP:Cytidine) (URIK13), EC 2.7.1.48
   Cytidine + dGTP → CMP + dGDP + H+  (cytosol)
   Genes: CN80_RS08110

13. cytidine kinase (dTTP:Cytidine) (URIK14), EC 2.7.1.48
   Cytidine + dTTP → CMP + dTDP + H+  (cytosol)
   Genes: CN80_RS08110

14. uridine kinase (GTP:Uridine) (URIK2), EC 2.7.1.48
   GTP + Uridine → GDP + H+ + UMP  (cytosol)
   Genes: CN80_RS08110

15. uridine kinase (ITP:Uridine) (URIK3), EC 2.7.1.48
   ITP(3-) + Uridine → H+ + IDP(3-) + UMP  (cytosol)
   Genes: CN80_RS08110

16. uridine kinase (UTP:Uridine) (URIK4), EC 2.7.1.48
   Uridine + UTP → H+ + UDP + UMP  (cytosol)
   Genes: CN80_RS08110

17. uridine kinase (dCTP:Uridine) (URIK5), EC 2.7.1.48
   dCTP + Uridine → dCDP + H+ + UMP  (cytosol)
   Genes: CN80_RS08110

18. uridine kinase (dUTP:Uridine) (URIK6), EC 2.7.1.48
   dUTP + Uridine → dUDP + H+ + UMP  (cytosol)
   Genes: CN80_RS08110

19. uridine kinase (dATP:Uridine) (URIK7), EC 2.7.1.48
   dATP + Uridine → dADP + H+ + UMP  (cytosol)
   Genes: CN80_RS08110

20. uridine kinase (dGTP:Uridine) (URIK8), EC 2.7.1.48
   dGTP + Uridine → dGDP + H+ + UMP  (cytosol)
   Genes: CN80_RS08110

21. uridine kinase (dTTP:Uridine) (URIK9), EC 2.7.1.48
   dTTP + Uridine → dTDP + H+ + UMP  (cytosol)
   Genes: CN80_RS08110

22. yUMP synthetase (YUMPS), EC 4.2.1.70
   alpha-D-Ribose 5-phosphate + uracil ⇌ H2O + Pseudouridine 5-phosphate  (cytosol)
   Genes: (CN80_RS10330 and CN80_RS08100) or ((CN80_RS04895 or CN80_RS06430) and unknown gene and CN80_RS08240 and unknown genes and CN80_RS11690)

Genes: 760803.3.873_5.peg, 760803.3.874_4.peg, 760803.3.875_1.peg, 760803.3.396_19.peg, 760803.3.644_9.peg, 760803.3.1159_6.peg, 760803.3.585_14.peg, 760803.3.586_13.peg, CN80_RS08110, CN80_RS10330, CN80_RS08100, CN80_RS04895, CN80_RS06430, CN80_RS08240, CN80_RS11690